Photosynthesis in an organism or community that the file does not name
Subsystem of ArabidopsisCoreModel (emilpaulitz/PCM), a genome-scale metabolic model of an organism or community that the file does not name. It holds 5 reactions and 10 genes.
The model file names no subsystems; reactions are grouped by the subsystem or pathway that their identifiers have in BiGG, VMH, KEGG or MetaCyc, so a group may be only a fragment of its pathway.

- 4 H+ [chloroplast] + 2 Reduced plastocyanin [thylakoidLumen] + 0.5 Oxygen [thylakoidLumen] -> 2 H+ [thylakoidLumen] + 2 Oxidized plastocyanin [thylakoidLumen] + H2O [thylakoidLumen]. cytochrome c oxidase, synechocystis (2 protons) (EC 1.9.3.1), no gene assigned.
- 4 H+ [chloroplast] + 2 Ferrocytochrome c [thylakoidLumen] + 0.5 Oxygen [thylakoidLumen] -> 2 H+ [thylakoidLumen] + 2 Ferricytochrome c [thylakoidLumen] + H2O [thylakoidLumen]. cytochrome c oxidase, synechocystis (2 protons) (EC 1.9.3.1), no gene assigned.
- 4 H+ [chloroplast] + O2 [chloroplast] + 2 Plastoquinol-9 [thylakoidMembrane] -> 2 Plastoquinone-9 [thylakoidMembrane] + 4 H+ [thylakoidLumen] + 2 H2O [thylakoidLumen]. cytochrome oxidase bd (2 protons) (lumen) (EC 1.10.3.-), encoded by slr1379 and slr1380.
- H+ + NADP+ + 2 Reduced ferredoxin <-> NADPH + 2 Oxidized ferredoxin in the chloroplast. ferredoxin---NADP+ reductase (EC 1.18.1.2), encoded by (ssl0020 or sll1382 or slr0150 or slr1828) and slr1643 and sll0248.
- H+ + 0.5 O2 + NADPH -> H2O + NADP+ in the chloroplast. Mehler reaction (EC 1.6.3.2), encoded by sll0550 and sll1521.